Lactobacillus panis DSM 6035 (Tjmoutinho/Lactobacillus): genome-scale metabolic model of Limosilactobacillus panis DSM 6035
File 1423782.4.xml in the GitHub repository Tjmoutinho/Lactobacillus.

The model has 1047 reactions, 1133 metabolites and 500 genes. Metabolites by compartment: cytosol 1063, extracellular 70.
The model file names no subsystems; reactions are grouped by the subsystem or pathway that their identifiers have in BiGG, VMH, KEGG or MetaCyc, so a group may be only a fragment of its pathway.

Subsystems (reactions, genes):
- Reactions with no subsystem: 327, 215
- Transport: 77, 50
- Exchange and demand reactions: 71, 0
- Purine metabolism: 51, 41
- Pyrimidine metabolism: 41, 37
- Glycolysis / Gluconeogenesis: 21, 36
- Galactose metabolism: 18, 11
- Fatty acid biosynthesis: 18, 4
- Pentose phosphate pathway: 16, 21
- Porphyrin and chlorophyll metabolism: 15, 3
- Cysteine and methionine metabolism: 14, 15
- Glycine, serine and threonine metabolism: 14, 17
- Fatty acid elongation: 13, 2
- Arginine and proline metabolism: 13, 10
- Pantothenate and CoA biosynthesis: 11, 6
- One carbon pool by folate: 11, 8
- Amino sugar and nucleotide sugar metabolism: 11, 13
- Nicotinate and nicotinamide metabolism: 11, 12
- Propanoate metabolism: 10, 15
- Pentose and glucuronate interconversions: 10, 17
- Starch and sucrose metabolism: 9, 7
- Alanine, aspartate and glutamate metabolism: 9, 11
- Glycerophospholipid metabolism: 9, 6
- Glyoxylate and dicarboxylate metabolism: 9, 8
- Terpenoid backbone biosynthesis: 9, 8
- Pyruvate metabolism: 9, 20
- Ubiquinone and other terpenoid-quinone biosynthesis: 9, 5
- Primary bile acid biosynthesis: 8, 3
- Riboflavin metabolism: 8, 6
- Peptidoglycan biosynthesis: 7, 4
- Streptomycin biosynthesis: 7, 13
- Lysine biosynthesis: 7, 4
- Thiamine metabolism: 7, 6
- Fructose and mannose metabolism: 7, 8
- Naphthalene degradation: 7, 7
- Anthocyanin biosynthesis: 6, 1
- Glutathione metabolism: 5, 7
- Vitamin B6 metabolism: 5, 2
- Glycerolipid metabolism: 5, 10
- Valine, leucine and isoleucine degradation: 5, 2
- Sphingolipid metabolism: 4, 4
- Atrazine degradation: 4, 3
- Geraniol degradation: 4, 2
- Retinol metabolism: 4, 7
- Histidine metabolism: 4, 4
- Folate biosynthesis: 4, 2
- Benzoate degradation: 3, 2
- Methane metabolism: 3, 4
- Phenylalanine metabolism: 3, 4
- alpha-Linolenic acid metabolism: 3, 1
- Fatty Acid Degradation: 3, 8
- Lysine degradation: 3, 2
- Butanoate metabolism: 3, 2
- Drug metabolism - cytochrome P450: 3, 6
- Tryptophan metabolism: 3, 3
- D-Glutamine and D-glutamate metabolism: 3, 3
- Limonene and pinene degradation: 2, 1
- Citrate cycle (TCA cycle): 2, 2
- Ascorbate and aldarate metabolism: 2, 3
- Taurine and hypotaurine metabolism: 2, 2
- Inositol phosphate metabolism: 2, 1
- Steroid biosynthesis: 2, 1
- Carbon fixation in photosynthetic organisms: 2, 2
- Ether lipid metabolism: 2, 1
- Cyanoamino acid metabolism: 2, 2
- Polycyclic aromatic hydrocarbon degradation: 2, 1
- Chloroalkane and chloroalkene degradation: 2, 6
- beta-Alanine metabolism: 2, 2
- D-Alanine metabolism: 2, 2
- Carotenoid biosynthesis: 2, 2
- Glycosphingolipid biosynthesis - ganglio series: 2, 3
- Drug metabolism - other enzymes: 2, 3
- superpathway of chorismate metabolism: 2, 0
- S-adenosyl-L-methionine cycle I: 1, 1
- homospermidine biosynthesis: 1, 1
- (aminomethyl)phosphonate degradation: 1, 2
- Tropane, piperidine and pyridine alkaloid biosynthesis: 1, 1
- Phosphonate and phosphinate metabolism: 1, 1
- pyruvate fermentation to opines: 1, 1
- L-proline biosynthesis II (from arginine): 1, 2
- fructan biosynthesis: 1, 2
- glycerol degradation I: 1, 1
- citrate lyase activation: 1, 1
- Clavulanic acid biosynthesis: 1, 2
- Aminobenzoate degradation: 1, 2
- acetyl-CoA fermentation to butanoate II: 1, 1
- Synthesis and degradation of ketone bodies: 1, 1
- Lipoic acid metabolism: 1, 2
- succinoglycan biosynthesis: 1, 1
- Flavone and flavonol biosynthesis: 1, 1
- rubber biosynthesis: 1, 1
- Nitrogen metabolism: 1, 1
- sophoraflavanone G biosynthesis: 1, 1
- heterolactic fermentation: 1, 2
- ATP biosynthesis: 1, 4
- Lipopolysaccharide biosynthesis: 1, 1
- superpathway of methylglyoxal degradation: 1, 8
- aerobic respiration I (cytochrome c): 1, 1
- dibenzothiophene desulfurization: 1, 1
- lactose degradation II: 1, 2
- Toluene degradation: 1, 1
- Metabolism of xenobiotics by cytochrome P450: 1, 6
- L-lysine biosynthesis V: 1, 1
- Styrene degradation: 1, 2
- C5-Branched dibasic acid metabolism: 1, 1
- Tyrosine metabolism: 1, 6
- sedoheptulose bisphosphate bypass: 1, 2
- pentose phosphate pathway (oxidative branch) I: 1, 1
- poly(ribitol phosphate) wall teichoic acid biosynthesis I (B. subtilis): 1, 0
- L-isoleucine degradation I: 1, 0
- Valine, leucine and isoleucine biosynthesis: 1, 0
- enterobacterial common antigen biosynthesis: 1, 0

Biomass reaction GramPositiveBiomass auto biomass: 41.2914 ATP + 0.00793966 NAD + 0.00793966 NADP + 0.00793966 CoA + 0.00793966 FAD + 0.00793966 Pyridoxal phosphate + 0.00793966 S-Adenosyl-L-methionine + 0.261005 L-Glutamate + 0.00793966 Heme + 0.00793966 Mn2+ + 0.409331 Glycine + 0.00793966 Zn2+ + 0.267561 L-Alanine + 0.0424026 GTP + 0.323695 L-Lysine + 0.148326 L-Aspartate + 0.00793966 GSH + 0.00793966 Sulfate + 0.193398 L-Arginine + 0.0261242 CTP + 0.261005 L-Glutamine + 0.216753 L-Serine + 0.00793966 TPP + 0.00793966 Cu2+ + 0.113498 L-Methionine + 0.0282247 UTP + 0.00793966 Ca2+ + 0.0544956 L-Tryptophan + 0.176189 L-Phenylalanine + 41.257 H+ + 0.11104 L-Tyrosine + 0.056954 L-Cysteine + 0.00793966 Tetrahydrofolate + 0.00793966 Cl- + 0.34746 L-Leucine + 0.0139556 dATP + 0.00793966 Putrescine + 0.0819482 L-Histidine + 0.161028 L-Proline + 0.148326 L-Asparagine + 0.00793966 Co2+ + 0.307716 L-Valine + 0.186842 L-Threonine + 0.00793966 Calomide + 0.00793966 10-Formyltetrahydrofolate + 0.00793966 K+ + 0.00793966 Riboflavin + 0.0129183 dGTP + 0.00793966 Mg + 0.00793966 Spermidine + 0.270429 L-Isoleucine + 0.00793966 5-Methyltetrahydrofolate + 0.0129183 dCTP + 0.0139556 TTP + 0.00793966 Siroheme + 0.00180606 Bactoprenyl diphosphate + 0.00793966 Fe2+ + 0.00793966 fe3 + 0.00180606 tcam + 0.00793966 ACP + 0.00793966 2-Demethylmenaquinone 8 + 0.00793966 Menaquinone 8 + 0.00858713 phosphatidylethanolamine dioctadecanoyl + 0.00858713 Phosphatidylglycerol dioctadecanoyl + 0.00793966 Ubiquinone-8 + 0.00180606 Peptidoglycan polymer (n subunits) + 0.00180606 glycerol teichoic acid (n=45), linked, unsubstituted + 0.00180606 glycerol teichoic acid (n=45), linked, D-ala substituted + 0.00180606 glycerol teichoic acid (n=45), linked, glucose substituted + 0.00858713 Diisoheptadecanoylphosphatidylethanolamine + 0.00858713 Dianteisoheptadecanoylphosphatidylethanolamine + 0.00858713 Diisoheptadecanoylphosphatidylglycerol + 0.00858713 Dianteisoheptadecanoylphosphatidylglycerol + 0.00180606 Stearoyllipoteichoic acid (n=24), linked, unsubstituted + 0.00180606 Isoheptadecanoyllipoteichoic acid (n=24), linked, unsubstituted + 0.00180606 Anteisoheptadecanoyllipoteichoic acid (n=24), linked, unsubstituted + 0.00180606 Stearoyllipoteichoic acid (n=24), linked, glucose substituted + 0.00180606 Isoheptadecanoyllipoteichoic acid (n=24), linked, glucose substituted + 0.00180606 Anteisoheptadecanoyllipoteichoic acid (n=24), linked, glucose substituted + 0.00180606 Stearoyllipoteichoic acid (n=24), linked, N-acetyl-D-glucosamine + 0.00180606 Isoheptadecanoyllipoteichoic acid (n=24), linked, N-acetyl-D-glucosamine + 0.00180606 Anteisoheptadecanoyllipoteichoic acid (n=24), linked, N-acetyl-D-glucosamine + 0.00180606 Stearoyllipoteichoic acid (n=24), linked, D-alanine substituted + 0.00180606 Isoheptadecanoyllipoteichoic acid (n=24), linked, D-alanine substituted + 0.00180606 Anteisoheptadecanoyllipoteichoic acid (n=24), linked, D-alanine substituted + 0.00858713 Stearoylcardiolipin (B. subtilis) + 0.00858713 Isoheptadecanoylcardiolipin (B. subtilis) + 0.00858713 Anteisoheptadecanoylcardiolipin (B. subtilis) + Protein biosynthesis + DNA replication + RNA transcription => 45.354 H2O + 41.257 ADP + 41.2491 Phosphate + 0.184894 PPi + 0.00793966 Dimethylbenzimidazole + 0.00793966 Cobinamide + Biomass + 0.00793966 apo-ACP + 0.00722423 Peptidoglycan polymer (n-1 subunits)